One subsystem of v4.1.2 (JBiaggi/GECKO), a genome-scale metabolic model of Yarrowia lipolytica: 75 reactions and 30 genes.

1. choline/ethanolaminephosphotransferase, EC 2.7.8.1
   diglyceride [endoplasmic reticulum membrane] + 44035.2 prot_Q6CCA9 [cytoplasm] + CDP-ethanolamine [endoplasmic reticulum membrane] => H+ [endoplasmic reticulum membrane] + CMP [endoplasmic reticulum membrane] + phosphatidylethanolamine [endoplasmic reticulum membrane]
   Genes: YALI0C10989g
   Note: Reaction included due to bidirectional BLAST with S. cerevisiae gene, collapsed lipid metabolism

2. phosphatidylethanolamine methyltransferase, EC 2.1.1.17
   1.04636 prot_Q6C6U9 [cytoplasm] + S-adenosyl-L-methionine [endoplasmic reticulum membrane] + phosphatidylethanolamine [endoplasmic reticulum membrane] => phosphatidyl-N-methylethanolamine [endoplasmic reticulum membrane] + H+ [endoplasmic reticulum membrane] + S-adenosyl-L-homocysteine [endoplasmic reticulum membrane]
   Genes: YALI0E06061g
   Note: Reaction included due to bidirectional BLAST with S. cerevisiae gene, collapsed lipid metabolism

3. phospholipid methyltransferase, EC 2.1.1.71
   phosphatidyl-N-methylethanolamine [endoplasmic reticulum membrane] + 0.199837 prot_Q6C649 [cytoplasm] + S-adenosyl-L-methionine [endoplasmic reticulum membrane] => phosphatidyl-N,N-dimethylethanolamine [endoplasmic reticulum membrane] + H+ [endoplasmic reticulum membrane] + S-adenosyl-L-homocysteine [endoplasmic reticulum membrane]
   Genes: YALI0E12441g
   Note: Reaction included due to bidirectional BLAST with S. cerevisiae gene, collapsed lipid metabolism

4. phospholipid methyltransferase, EC 2.1.1.71
   phosphatidyl-N,N-dimethylethanolamine [endoplasmic reticulum membrane] + 0.199837 prot_Q6C649 [cytoplasm] + S-adenosyl-L-methionine [endoplasmic reticulum membrane] => H+ [endoplasmic reticulum membrane] + S-adenosyl-L-homocysteine [endoplasmic reticulum membrane] + phosphatidylcholine [endoplasmic reticulum membrane]
   Genes: YALI0E12441g
   Note: Reaction included due to bidirectional BLAST with S. cerevisiae gene, collapsed lipid metabolism

5. PC phospholipase B, EC 3.1.1.5
   0.0222437 prot_Q6CF18 [cytoplasm] + H2O [endoplasmic reticulum membrane] + phosphatidylcholine [endoplasmic reticulum membrane] => 1-acylglycerophosphocholine [endoplasmic reticulum membrane] + fatty acid [endoplasmic reticulum membrane] + H+ [endoplasmic reticulum membrane]
   Genes: YALI0B11044g
   Evidence: PMID 22345606
   Note: Reaction included due to bidirectional BLAST with S. cerevisiae gene, collapsed lipid metabolism

6. LPC phospholipase B, EC 3.1.1.5
   1-acylglycerophosphocholine [endoplasmic reticulum membrane] + 0.0222437 prot_Q6CF18 [cytoplasm] + H2O [endoplasmic reticulum membrane] => fatty acid [endoplasmic reticulum membrane] + H+ [endoplasmic reticulum membrane] + sn-glycero-3-phosphocholine [endoplasmic reticulum membrane]
   Genes: YALI0B11044g
   Evidence: PMID 22345606
   Note: Reaction included due to bidirectional BLAST with S. cerevisiae gene, collapsed lipid metabolism

7. phosphatidylethanolamine methyltransferase, EC 2.1.1.17
   0.0390798 prot_Q6C649 [cytoplasm] + S-adenosyl-L-methionine [endoplasmic reticulum membrane] + phosphatidylethanolamine [endoplasmic reticulum membrane] => phosphatidyl-N-methylethanolamine [endoplasmic reticulum membrane] + H+ [endoplasmic reticulum membrane] + S-adenosyl-L-homocysteine [endoplasmic reticulum membrane]
   Genes: YALI0E12441g
   Note: Reaction included due to bidirectional BLAST with S. cerevisiae gene, collapsed lipid metabolism

8. cholinephosphotransferase, EC 2.7.8.2
   diglyceride [endoplasmic reticulum membrane] + 44035.2 prot_Q6CCA9 [cytoplasm] + CDP-choline [endoplasmic reticulum membrane] => H+ [endoplasmic reticulum membrane] + CMP [endoplasmic reticulum membrane] + phosphatidylcholine [endoplasmic reticulum membrane]
   Genes: YALI0C10989g
   Note: Reaction included due to bidirectional BLAST with S. cerevisiae gene, collapsed lipid metabolism

9. ethanolamine kinase, EC 2.7.1.32, 2.7.1.82
   0.330698 prot_Q6C5L9 + ATP + ethanolamine => ADP + H+ + O-phosphoethanolamine  (cytoplasm)
   Genes: YALI0E16907g
   Evidence: PMID 9506987
   Note: Reaction included due to orthology with S. cerevisiae gene, added by getModelFromHomology

10. phosphoethanolamine cytidyltransferase, EC 2.7.7.14
   9.78551 prot_Q6CCV0 + CTP + H+ + O-phosphoethanolamine => CDP-ethanolamine + diphosphate  (cytoplasm)
   Genes: YALI0C06303g
   Note: Reaction included due to orthology with S. cerevisiae gene, added by getModelFromHomology

11. glycerol-3-phosphate dehydrogenase (NAD), EC 1.1.1.8
   0.0309537 prot_Q9UVF4 + dihydroxyacetone phosphate + H+ + NADH => glycerol 3-phosphate + NAD  (cytoplasm)
   Genes: YALI0B02948g
   Evidence: PMID 8196651
   Note: Reaction included due to orthology and bidirectional BLAST with S. cerevisiae gene, added by getModelFromHomology

12. glycerol-3-phosphate/dihydroxyacetone phosphate acyltransferase, EC 2.3.1.42
   acyl-CoA [endoplasmic reticulum membrane] + 243.183 prot_Q6CDI7 [cytoplasm] + dihydroxyacetone phosphate [endoplasmic reticulum membrane] => acylglycerone phosphate [endoplasmic reticulum membrane] + CoA [endoplasmic reticulum membrane]
   Genes: YALI0C00209g
   Note: Reaction included due to bidirectional BLAST with S. cerevisiae gene, collapsed lipid metabolism

13. glycerol-3-phosphate/dihydroxyacetone phosphate acyltransferase, EC 2.3.1.42
   acyl-CoA [lipid particle] + 243.183 prot_Q6CDI7 [cytoplasm] + dihydroxyacetone phosphate [lipid particle] => acylglycerone phosphate [lipid particle] + CoA [lipid particle]
   Genes: YALI0C00209g
   Note: Reaction included due to bidirectional BLAST with S. cerevisiae gene, collapsed lipid metabolism

14. acyldihydroxyacetonephosphate reductase
   acylglycerone phosphate [lipid particle] + 0.787012 prot_standard [cytoplasm] + H+ [lipid particle] + NADPH [lipid particle] => 1-acyl-sn-glycerol 3-phosphate [lipid particle] + NADP(+) [lipid particle]
   Note: Reaction curated by previous model reconstruction (iNL895, iYL619_PCP, etc.)

15. acyldihydroxyacetonephosphate reductase (reversible)
   1-acyl-sn-glycerol 3-phosphate [lipid particle] + 0.787012 prot_standard [cytoplasm] + NADP(+) [lipid particle] => acylglycerone phosphate [lipid particle] + H+ [lipid particle] + NADPH [lipid particle]
   Note: Reaction curated by previous model reconstruction (iNL895, iYL619_PCP, etc.)

16. glycerol-3-phosphate/dihydroxyacetone phosphate acyltransferase, EC 2.3.1.15
   acyl-CoA [endoplasmic reticulum membrane] + 243.183 prot_Q6CDI7 [cytoplasm] + glycerol 3-phosphate [endoplasmic reticulum membrane] => 1-acyl-sn-glycerol 3-phosphate [endoplasmic reticulum membrane] + CoA [endoplasmic reticulum membrane]
   Genes: YALI0C00209g
   Note: Reaction included due to bidirectional BLAST with S. cerevisiae gene, collapsed lipid metabolism

17. glycerophosphodiester phosphodiesterase (glycerophosphocholine), EC 3.1.4.46
   8.71061 prot_Q6C3R1 + H2O + sn-glycero-3-phosphocholine => choline + glycerol 3-phosphate + H+  (cytoplasm)
   Genes: YALI0E32791g
   Evidence: PMID 16141200
   Note: Reaction included due to orthology with S. cerevisiae gene, added by getModelFromHomology

18. choline kinase, EC 2.7.1.32
   7.05359 prot_Q6C5L9 + ATP + choline => ADP + choline phosphate + H+  (cytoplasm)
   Genes: YALI0E16907g
   Evidence: PMID 10329685
   Note: Reaction included due to orthology with S. cerevisiae gene, added by getModelFromHomology

19. choline phosphate cytididyltransferase, EC 2.7.7.15
   0.352586 prot_Q6C8N4 + choline phosphate + CTP + H+ => CDP-choline + diphosphate  (cytoplasm)
   Genes: YALI0D18271g
   Note: Reaction included due to orthology and bidirectional BLAST with S. cerevisiae gene, added by getModelFromHomology

20. phosphatidylserine decarboxylase, EC 4.1.1.65
   phosphatidyl-L-serine [mitochondrial membrane] + 0.0475894 prot_Q6C893 [cytoplasm] + H+ [mitochondrial membrane] => phosphatidylethanolamine [mitochondrial membrane] + CO2 [mitochondrial membrane]
   Genes: YALI0D21604g
   Note: Reaction included due to bidirectional BLAST with S. cerevisiae gene, collapsed lipid metabolism

21. phosphatidylserine decarboxylase, EC 4.1.1.65
   phosphatidyl-L-serine [Golgi membrane] + 0.100252 prot_Q6CAE7 [cytoplasm] + H+ [Golgi membrane] => phosphatidylethanolamine [Golgi membrane] + CO2 [Golgi membrane]
   Genes: YALI0D03480g
   Note: Reaction included due to bidirectional BLAST with S. cerevisiae gene, collapsed lipid metabolism

22. phosphatidylserine decarboxylase, EC 4.1.1.65
   phosphatidyl-L-serine [vacuolar membrane] + 0.100252 prot_Q6CAE7 [cytoplasm] + H+ [vacuolar membrane] => phosphatidylethanolamine [vacuolar membrane] + CO2 [vacuolar membrane]
   Genes: YALI0D03480g
   Note: Reaction included due to bidirectional BLAST with S. cerevisiae gene, collapsed lipid metabolism

23. phospholipase D
   phosphatidylcholine [cell envelope] + 62.3889 prot_Q6C5D8 [cytoplasm] + H2O [cell envelope] => phosphatidate [cell envelope] + choline [cell envelope] + H+ [cell envelope]
   Genes: YALI0E18898g
   Note: Reaction included due to bidirectional BLAST with S. cerevisiae gene, collapsed lipid metabolism

24. PC phospholipase B, EC 3.1.1.5
   phosphatidylcholine [cell envelope] + 0.00978312 prot_Q6C5Q6 [cytoplasm] + H2O [cell envelope] => 1-acylglycerophosphocholine [cell envelope] + fatty acid [cell envelope] + H+ [cell envelope]
   Genes: YALI0E16060g
   Evidence: PMID 22345606
   Note: Reaction included due to bidirectional BLAST with S. cerevisiae gene, collapsed lipid metabolism

25. LPC phospholipase B, EC 3.1.1.5
   1-acylglycerophosphocholine [cell envelope] + 0.00978312 prot_Q6C5Q6 [cytoplasm] + H2O [cell envelope] => fatty acid [cell envelope] + H+ [cell envelope] + sn-glycero-3-phosphocholine [cell envelope]
   Genes: YALI0E16060g
   Evidence: PMID 22345606
   Note: Reaction included due to bidirectional BLAST with S. cerevisiae gene, collapsed lipid metabolism

26. LPC phospholipase B, EC 3.1.1.5
   1-acylglycerophosphocholine [cell envelope] + 0.00884121 prot_Q6C9U9 [cytoplasm] + H2O [cell envelope] => fatty acid [cell envelope] + H+ [cell envelope] + sn-glycero-3-phosphocholine [cell envelope]
   Genes: YALI0D08206g
   Evidence: PMID 22345606
   Note: Reaction included due to bidirectional BLAST with S. cerevisiae gene, collapsed lipid metabolism

27. LPC phospholipase B, EC 3.1.1.5
   1-acylglycerophosphocholine [cell envelope] + 0.00857286 prot_B5FVA8 [cytoplasm] + H2O [cell envelope] => fatty acid [cell envelope] + H+ [cell envelope] + sn-glycero-3-phosphocholine [cell envelope]
   Genes: YALI0B01771g
   Evidence: PMID 22345606
   Note: Reaction included due to bidirectional BLAST with S. cerevisiae gene, collapsed lipid metabolism

28. LPC phospholipase B, EC 3.1.1.5
   1-acylglycerophosphocholine [cell envelope] + 0.00863066 prot_Q6C4Z3 [cytoplasm] + H2O [cell envelope] => fatty acid [cell envelope] + H+ [cell envelope] + sn-glycero-3-phosphocholine [cell envelope]
   Genes: YALI0E22462g
   Evidence: PMID 22345606
   Note: Reaction included due to bidirectional BLAST with S. cerevisiae gene, collapsed lipid metabolism

29. PC phospholipase B, EC 3.1.1.5
   phosphatidylcholine [cell envelope] + 0.00884121 prot_Q6C9U9 [cytoplasm] + H2O [cell envelope] => 1-acylglycerophosphocholine [cell envelope] + fatty acid [cell envelope] + H+ [cell envelope]
   Genes: YALI0D08206g
   Evidence: PMID 22345606
   Note: Reaction included due to bidirectional BLAST with S. cerevisiae gene, collapsed lipid metabolism

30. PC phospholipase B, EC 3.1.1.5
   phosphatidylcholine [cell envelope] + 0.00857286 prot_B5FVA8 [cytoplasm] + H2O [cell envelope] => 1-acylglycerophosphocholine [cell envelope] + fatty acid [cell envelope] + H+ [cell envelope]
   Genes: YALI0B01771g
   Evidence: PMID 22345606
   Note: Reaction included due to bidirectional BLAST with S. cerevisiae gene, collapsed lipid metabolism

31. PC phospholipase B, EC 3.1.1.5
   phosphatidylcholine [cell envelope] + 0.00863066 prot_Q6C4Z3 [cytoplasm] + H2O [cell envelope] => 1-acylglycerophosphocholine [cell envelope] + fatty acid [cell envelope] + H+ [cell envelope]
   Genes: YALI0E22462g
   Evidence: PMID 22345606
   Note: Reaction included due to bidirectional BLAST with S. cerevisiae gene, collapsed lipid metabolism

32. PE phospholipase B, EC 3.1.1.5
   phosphatidylethanolamine [cell envelope] + 0.00978312 prot_Q6C5Q6 [cytoplasm] + H2O [cell envelope] => fatty acid [cell envelope] + 1-acylglycerophosphoethanolamine [cell envelope] + H+ [cell envelope]
   Genes: YALI0E16060g
   Evidence: PMID 22345606
   Note: Reaction included due to bidirectional BLAST with S. cerevisiae gene, collapsed lipid metabolism

33. LPE phospholipase B, EC 3.1.1.5
   1-acylglycerophosphoethanolamine [cell envelope] + 0.00978312 prot_Q6C5Q6 [cytoplasm] + H2O [cell envelope] => fatty acid [cell envelope] + H+ [cell envelope] + sn-glycero-3-phosphoethanolamine [cell envelope]
   Genes: YALI0E16060g
   Evidence: PMID 22345606
   Note: Reaction included due to bidirectional BLAST with S. cerevisiae gene, collapsed lipid metabolism

34. LPE phospholipase B, EC 3.1.1.5
   1-acylglycerophosphoethanolamine [cell envelope] + 0.00884121 prot_Q6C9U9 [cytoplasm] + H2O [cell envelope] => fatty acid [cell envelope] + H+ [cell envelope] + sn-glycero-3-phosphoethanolamine [cell envelope]
   Genes: YALI0D08206g
   Evidence: PMID 22345606
   Note: Reaction included due to bidirectional BLAST with S. cerevisiae gene, collapsed lipid metabolism

35. LPE phospholipase B, EC 3.1.1.5
   1-acylglycerophosphoethanolamine [cell envelope] + 0.00857286 prot_B5FVA8 [cytoplasm] + H2O [cell envelope] => fatty acid [cell envelope] + H+ [cell envelope] + sn-glycero-3-phosphoethanolamine [cell envelope]
   Genes: YALI0B01771g
   Evidence: PMID 22345606
   Note: Reaction included due to bidirectional BLAST with S. cerevisiae gene, collapsed lipid metabolism

36. LPE phospholipase B, EC 3.1.1.5
   1-acylglycerophosphoethanolamine [cell envelope] + 0.00863066 prot_Q6C4Z3 [cytoplasm] + H2O [cell envelope] => fatty acid [cell envelope] + H+ [cell envelope] + sn-glycero-3-phosphoethanolamine [cell envelope]
   Genes: YALI0E22462g
   Evidence: PMID 22345606
   Note: Reaction included due to bidirectional BLAST with S. cerevisiae gene, collapsed lipid metabolism

37. PE phospholipase B, EC 3.1.1.5
   phosphatidylethanolamine [cell envelope] + 0.00884121 prot_Q6C9U9 [cytoplasm] + H2O [cell envelope] => fatty acid [cell envelope] + 1-acylglycerophosphoethanolamine [cell envelope] + H+ [cell envelope]
   Genes: YALI0D08206g
   Evidence: PMID 22345606
   Note: Reaction included due to bidirectional BLAST with S. cerevisiae gene, collapsed lipid metabolism

38. PE phospholipase B, EC 3.1.1.5
   phosphatidylethanolamine [cell envelope] + 0.00857286 prot_B5FVA8 [cytoplasm] + H2O [cell envelope] => fatty acid [cell envelope] + 1-acylglycerophosphoethanolamine [cell envelope] + H+ [cell envelope]
   Genes: YALI0B01771g
   Evidence: PMID 22345606
   Note: Reaction included due to bidirectional BLAST with S. cerevisiae gene, collapsed lipid metabolism

39. PE phospholipase B, EC 3.1.1.5
   phosphatidylethanolamine [cell envelope] + 0.00863066 prot_Q6C4Z3 [cytoplasm] + H2O [cell envelope] => fatty acid [cell envelope] + 1-acylglycerophosphoethanolamine [cell envelope] + H+ [cell envelope]
   Genes: YALI0E22462g
   Evidence: PMID 22345606
   Note: Reaction included due to bidirectional BLAST with S. cerevisiae gene, collapsed lipid metabolism

40. PS phospholipase B, EC 3.1.1.5
   phosphatidyl-L-serine [cell envelope] + 0.00978312 prot_Q6C5Q6 [cytoplasm] + H2O [cell envelope] => fatty acid [cell envelope] + 1-acylglycerophosphoserine [cell envelope] + H+ [cell envelope]
   Genes: YALI0E16060g
   Evidence: PMID 22345606
   Note: Reaction included due to bidirectional BLAST with S. cerevisiae gene, collapsed lipid metabolism

41. LPS phospholipase B, EC 3.1.1.5
   1-acylglycerophosphoserine [cell envelope] + 0.00978312 prot_Q6C5Q6 [cytoplasm] + H2O [cell envelope] => fatty acid [cell envelope] + H+ [cell envelope] + sn-glycero-3-phosphoserine [cell envelope]
   Genes: YALI0E16060g
   Evidence: PMID 22345606
   Note: Reaction included due to bidirectional BLAST with S. cerevisiae gene, collapsed lipid metabolism

42. LPS phospholipase B, EC 3.1.1.5
   1-acylglycerophosphoserine [cell envelope] + 0.00884121 prot_Q6C9U9 [cytoplasm] + H2O [cell envelope] => fatty acid [cell envelope] + H+ [cell envelope] + sn-glycero-3-phosphoserine [cell envelope]
   Genes: YALI0D08206g
   Evidence: PMID 22345606
   Note: Reaction included due to bidirectional BLAST with S. cerevisiae gene, collapsed lipid metabolism

43. LPS phospholipase B, EC 3.1.1.5
   1-acylglycerophosphoserine [cell envelope] + 0.00857286 prot_B5FVA8 [cytoplasm] + H2O [cell envelope] => fatty acid [cell envelope] + H+ [cell envelope] + sn-glycero-3-phosphoserine [cell envelope]
   Genes: YALI0B01771g
   Evidence: PMID 22345606
   Note: Reaction included due to bidirectional BLAST with S. cerevisiae gene, collapsed lipid metabolism

44. LPS phospholipase B, EC 3.1.1.5
   1-acylglycerophosphoserine [cell envelope] + 0.00863066 prot_Q6C4Z3 [cytoplasm] + H2O [cell envelope] => fatty acid [cell envelope] + H+ [cell envelope] + sn-glycero-3-phosphoserine [cell envelope]
   Genes: YALI0E22462g
   Evidence: PMID 22345606
   Note: Reaction included due to bidirectional BLAST with S. cerevisiae gene, collapsed lipid metabolism

45. PS phospholipase B, EC 3.1.1.5
   phosphatidyl-L-serine [cell envelope] + 0.00884121 prot_Q6C9U9 [cytoplasm] + H2O [cell envelope] => fatty acid [cell envelope] + 1-acylglycerophosphoserine [cell envelope] + H+ [cell envelope]
   Genes: YALI0D08206g
   Evidence: PMID 22345606
   Note: Reaction included due to bidirectional BLAST with S. cerevisiae gene, collapsed lipid metabolism

46. PS phospholipase B, EC 3.1.1.5
   phosphatidyl-L-serine [cell envelope] + 0.00857286 prot_B5FVA8 [cytoplasm] + H2O [cell envelope] => fatty acid [cell envelope] + 1-acylglycerophosphoserine [cell envelope] + H+ [cell envelope]
   Genes: YALI0B01771g
   Evidence: PMID 22345606
   Note: Reaction included due to bidirectional BLAST with S. cerevisiae gene, collapsed lipid metabolism

47. PS phospholipase B, EC 3.1.1.5
   phosphatidyl-L-serine [cell envelope] + 0.00863066 prot_Q6C4Z3 [cytoplasm] + H2O [cell envelope] => fatty acid [cell envelope] + 1-acylglycerophosphoserine [cell envelope] + H+ [cell envelope]
   Genes: YALI0E22462g
   Evidence: PMID 22345606
   Note: Reaction included due to bidirectional BLAST with S. cerevisiae gene, collapsed lipid metabolism

48. PI phospholipase B, EC 3.1.1.5
   1-phosphatidyl-1D-myo-inositol [cell envelope] + 0.00978312 prot_Q6C5Q6 [cytoplasm] + H2O [cell envelope] => fatty acid [cell envelope] + 1-acylglycerophosphoinositol [cell envelope] + H+ [cell envelope]
   Genes: YALI0E16060g
   Evidence: PMID 22345606
   Note: Reaction included due to bidirectional BLAST with S. cerevisiae gene, collapsed lipid metabolism

49. LPI phospholipase B, EC 3.1.1.5
   1-acylglycerophosphoinositol [cell envelope] + 0.00978312 prot_Q6C5Q6 [cytoplasm] + H2O [cell envelope] => fatty acid [cell envelope] + H+ [cell envelope] + 1-(sn-glycero-3-phospho)-1D-myo-inositol [cell envelope]
   Genes: YALI0E16060g
   Evidence: PMID 22345606
   Note: Reaction included due to bidirectional BLAST with S. cerevisiae gene, collapsed lipid metabolism

50. LPI phospholipase B, EC 3.1.1.5
   1-acylglycerophosphoinositol [cell envelope] + 0.00884121 prot_Q6C9U9 [cytoplasm] + H2O [cell envelope] => fatty acid [cell envelope] + H+ [cell envelope] + 1-(sn-glycero-3-phospho)-1D-myo-inositol [cell envelope]
   Genes: YALI0D08206g
   Evidence: PMID 22345606
   Note: Reaction included due to bidirectional BLAST with S. cerevisiae gene, collapsed lipid metabolism

51. LPI phospholipase B, EC 3.1.1.5
   1-acylglycerophosphoinositol [cell envelope] + 0.00857286 prot_B5FVA8 [cytoplasm] + H2O [cell envelope] => fatty acid [cell envelope] + H+ [cell envelope] + 1-(sn-glycero-3-phospho)-1D-myo-inositol [cell envelope]
   Genes: YALI0B01771g
   Evidence: PMID 22345606
   Note: Reaction included due to bidirectional BLAST with S. cerevisiae gene, collapsed lipid metabolism

52. LPI phospholipase B, EC 3.1.1.5
   1-acylglycerophosphoinositol [cell envelope] + 0.00863066 prot_Q6C4Z3 [cytoplasm] + H2O [cell envelope] => fatty acid [cell envelope] + H+ [cell envelope] + 1-(sn-glycero-3-phospho)-1D-myo-inositol [cell envelope]
   Genes: YALI0E22462g
   Evidence: PMID 22345606
   Note: Reaction included due to bidirectional BLAST with S. cerevisiae gene, collapsed lipid metabolism

53. PI phospholipase B, EC 3.1.1.5
   1-phosphatidyl-1D-myo-inositol [cell envelope] + 0.00884121 prot_Q6C9U9 [cytoplasm] + H2O [cell envelope] => fatty acid [cell envelope] + 1-acylglycerophosphoinositol [cell envelope] + H+ [cell envelope]
   Genes: YALI0D08206g
   Evidence: PMID 22345606
   Note: Reaction included due to bidirectional BLAST with S. cerevisiae gene, collapsed lipid metabolism

54. PI phospholipase B, EC 3.1.1.5
   1-phosphatidyl-1D-myo-inositol [cell envelope] + 0.00857286 prot_B5FVA8 [cytoplasm] + H2O [cell envelope] => fatty acid [cell envelope] + 1-acylglycerophosphoinositol [cell envelope] + H+ [cell envelope]
   Genes: YALI0B01771g
   Evidence: PMID 22345606
   Note: Reaction included due to bidirectional BLAST with S. cerevisiae gene, collapsed lipid metabolism

55. PI phospholipase B, EC 3.1.1.5
   1-phosphatidyl-1D-myo-inositol [cell envelope] + 0.00863066 prot_Q6C4Z3 [cytoplasm] + H2O [cell envelope] => fatty acid [cell envelope] + 1-acylglycerophosphoinositol [cell envelope] + H+ [cell envelope]
   Genes: YALI0E22462g
   Evidence: PMID 22345606
   Note: Reaction included due to bidirectional BLAST with S. cerevisiae gene, collapsed lipid metabolism

56. DGPP phosphatase, EC 3.1.3.4, 3.1.3.81
   1,2-diacylglycerol 3-diphosphate [vacuolar membrane] + 0.00230084 prot_Q6CEM4 [cytoplasm] + H2O [vacuolar membrane] => phosphatidate [vacuolar membrane] + phosphate [vacuolar membrane] + H+ [vacuolar membrane]
   Genes: YALI0B14531g
   Evidence: PMID 22345606
   Note: Reaction included due to bidirectional BLAST with S. cerevisiae gene, collapsed lipid metabolism

57. lysoPA phosphatase, vacuolar membrane, EC 3.1.3.4, 3.1.3.81
   1-acyl-sn-glycerol 3-phosphate [vacuolar membrane] + 0.00230084 prot_Q6CEM4 [cytoplasm] + H2O [vacuolar membrane] => 1-monoglyceride [vacuolar membrane] + phosphate [vacuolar membrane]
   Genes: YALI0B14531g
   Evidence: PMID 22345606
   Note: Reaction included due to bidirectional BLAST with S. cerevisiae gene, collapsed lipid metabolism

58. PC phospholipase A2, lipid particle, EC 3.1.1.3
   phosphatidylcholine [lipid particle] + 0.947732 prot_Q6C282 [cytoplasm] + H2O [lipid particle] => fatty acid [lipid particle] + 1-acylglycerophosphocholine [lipid particle] + H+ [lipid particle]
   Genes: YALI0F10010g
   Evidence: PMID 22345606
   Note: Reaction included due to bidirectional BLAST with S. cerevisiae gene, collapsed lipid metabolism

59. PE phospholipase A2, lipid particle, EC 3.1.1.3
   phosphatidylethanolamine [lipid particle] + 0.00161707 prot_Q6C282 [cytoplasm] + H2O [lipid particle] => fatty acid [lipid particle] + 1-acylglycerophosphoethanolamine [lipid particle] + H+ [lipid particle]
   Genes: YALI0F10010g
   Evidence: PMID 22345606
   Note: Reaction included due to bidirectional BLAST with S. cerevisiae gene, collapsed lipid metabolism

60. cardiolipin synthase, EC 2.7.8.-
   phosphatidylglycerol [mitochondrial membrane] + CDP-diacylglycerol [mitochondrial membrane] + 44.7233 prot_Q6C0K8 [cytoplasm] => cardiolipin [mitochondrial membrane] + H+ [mitochondrial membrane] + CMP [mitochondrial membrane]
   Genes: YALI0F23837g
   Note: Reaction included due to bidirectional BLAST with S. cerevisiae gene, collapsed lipid metabolism

61. CL phospholipase, EC 3.5.1.-
   cardiolipin [mitochondrial membrane] + 0.000971456 prot_Q6C8Q4 [cytoplasm] + H2O [mitochondrial membrane] => monolysocardiolipin [mitochondrial membrane] + fatty acid [mitochondrial membrane] + H+ [mitochondrial membrane]
   Genes: YALI0D17842g
   Evidence: PMID 22345606
   Note: Reaction included due to bidirectional BLAST with S. cerevisiae gene, collapsed lipid metabolism

62. MLCL:PC acyltransferase, EC 2.3.1.23
   monolysocardiolipin [mitochondrial membrane] + phosphatidylcholine [mitochondrial membrane] + 0.86101 prot_Q6CBZ7 [cytoplasm] => cardiolipin [mitochondrial membrane] + 1-acylglycerophosphocholine [mitochondrial membrane]
   Genes: YALI0C14036g
   Evidence: PMID 22345606
   Note: Reaction included due to bidirectional BLAST with S. cerevisiae gene, collapsed lipid metabolism

63. MLCL:PC acyltransferase (reversible), EC 2.3.1.23
   cardiolipin [mitochondrial membrane] + 1-acylglycerophosphocholine [mitochondrial membrane] + 0.86101 prot_Q6CBZ7 [cytoplasm] => monolysocardiolipin [mitochondrial membrane] + phosphatidylcholine [mitochondrial membrane]
   Genes: YALI0C14036g
   Evidence: PMID 22345606
   Note: Reaction included due to bidirectional BLAST with S. cerevisiae gene, collapsed lipid metabolism

64. CDP-diacylglycerol synthase, EC 2.7.7.41
   phosphatidate [endoplasmic reticulum membrane] + 1.56826 prot_Q6C5X0 [cytoplasm] + H+ [endoplasmic reticulum membrane] + CTP [endoplasmic reticulum membrane] => CDP-diacylglycerol [endoplasmic reticulum membrane] + diphosphate [endoplasmic reticulum membrane]
   Genes: YALI0E14443g
   Note: Reaction included due to bidirectional BLAST with S. cerevisiae gene, collapsed lipid metabolism

65. CDP-diacylglycerol synthase (reversible), EC 2.7.7.41
   CDP-diacylglycerol [endoplasmic reticulum membrane] + 1.56826 prot_Q6C5X0 [cytoplasm] + diphosphate [endoplasmic reticulum membrane] => phosphatidate [endoplasmic reticulum membrane] + H+ [endoplasmic reticulum membrane] + CTP [endoplasmic reticulum membrane]
   Genes: YALI0E14443g
   Note: Reaction included due to bidirectional BLAST with S. cerevisiae gene, collapsed lipid metabolism

66. DAG kinase, EC 2.7.1.174
   diglyceride [endoplasmic reticulum membrane] + 0.248545 prot_Q6C158 [cytoplasm] + CTP [endoplasmic reticulum membrane] => phosphatidate [endoplasmic reticulum membrane] + H+ [endoplasmic reticulum membrane] + CDP [endoplasmic reticulum membrane]
   Genes: YALI0F19052g
   Evidence: PMID 22345606
   Note: Reaction included due to bidirectional BLAST with S. cerevisiae gene, collapsed lipid metabolism

67. phosphatidylinositol synthase, EC 2.7.8.11
   CDP-diacylglycerol [endoplasmic reticulum membrane] + 15.6201 prot_Q6C104 [cytoplasm] + myo-inositol [endoplasmic reticulum membrane] => 1-phosphatidyl-1D-myo-inositol [endoplasmic reticulum membrane] + H+ [endoplasmic reticulum membrane] + CMP [endoplasmic reticulum membrane]
   Genes: YALI0F20328g
   Note: Reaction included due to bidirectional BLAST with S. cerevisiae gene, collapsed lipid metabolism

68. PS synthase, EC 2.7.8.8
   CDP-diacylglycerol [endoplasmic reticulum membrane] + 0.0224274 prot_Q6C9T5 [cytoplasm] + L-serine [endoplasmic reticulum membrane] => H+ [endoplasmic reticulum membrane] + CMP [endoplasmic reticulum membrane] + phosphatidyl-L-serine [endoplasmic reticulum membrane]
   Genes: YALI0D08514g
   Note: Reaction included due to bidirectional BLAST with S. cerevisiae gene, collapsed lipid metabolism

69. CDP-diacylglycerol synthase, EC 2.7.7.41
   phosphatidate [mitochondrial membrane] + 1.56826 prot_Q6C5X0 [cytoplasm] + CTP [mitochondrial membrane] + H+ [mitochondrial membrane] => CDP-diacylglycerol [mitochondrial membrane] + diphosphate [mitochondrial membrane]
   Genes: YALI0E14443g
   Note: Reaction included due to bidirectional BLAST with S. cerevisiae gene, collapsed lipid metabolism

70. CDP-diacylglycerol synthase (reversible), EC 2.7.7.41
   CDP-diacylglycerol [mitochondrial membrane] + 1.56826 prot_Q6C5X0 [cytoplasm] + diphosphate [mitochondrial membrane] => phosphatidate [mitochondrial membrane] + CTP [mitochondrial membrane] + H+ [mitochondrial membrane]
   Genes: YALI0E14443g
   Note: Reaction included due to bidirectional BLAST with S. cerevisiae gene, collapsed lipid metabolism

71. phosphatidylglycerolphosphate synthase, EC 2.7.8.5
   CDP-diacylglycerol [mitochondrial membrane] + 7.217 prot_Q6C5Y3 [cytoplasm] + glycerol 3-phosphate [mitochondrial membrane] => 3-(3-sn-phosphatidyl)-sn-glycerol 1-phosphate [mitochondrial membrane] + H+ [mitochondrial membrane] + CMP [mitochondrial membrane]
   Genes: YALI0E14102g
   Note: Reaction included due to bidirectional BLAST with S. cerevisiae gene, collapsed lipid metabolism

72. PGP phosphatase, EC 3.1.3.27
   3-(3-sn-phosphatidyl)-sn-glycerol 1-phosphate [mitochondrial membrane] + 0.248299 prot_Q6CH12 [cytoplasm] + H2O [mitochondrial membrane] => phosphatidylglycerol [mitochondrial membrane] + phosphate [mitochondrial membrane]
   Genes: YALI0A14157g
   Evidence: PMID 22345606
   Note: Reaction included due to bidirectional BLAST with S. cerevisiae gene, collapsed lipid metabolism

73. PG phospholipase C, EC 3.1.4.-
   phosphatidylglycerol [mitochondrial membrane] + 0.460503 prot_Q6C2F9 [cytoplasm] + H2O [mitochondrial membrane] => diglyceride [mitochondrial membrane] + H+ [mitochondrial membrane] + glycerol 3-phosphate [mitochondrial membrane]
   Genes: YALI0F08217g
   Evidence: PMID 22345606
   Note: Reaction included due to bidirectional BLAST with S. cerevisiae gene, collapsed lipid metabolism

74. glycerol-3-phosphate dehydrogenase (fad), EC 1.1.5.3
   0.563839 prot_Q6CEQ0 [cytoplasm] + FAD [mitochondrion] + glycerol 3-phosphate [mitochondrion] => dihydroxyacetone phosphate [mitochondrion] + FADH2 [mitochondrion]
   Genes: YALI0B13970g
   Note: Reaction included due to orthology and bidirectional BLAST with S. cerevisiae gene, added by getModelFromHomology

75. glycerol-3-phosphate dehydrogenase (NAD), EC 1.1.1.8
   0.0309537 prot_Q9UVF4 [cytoplasm] + dihydroxyacetone phosphate [mitochondrion] + H+ [mitochondrion] + NADH [mitochondrion] => glycerol 3-phosphate [mitochondrion] + NAD [mitochondrion]
   Genes: YALI0B02948g
   Note: Reaction included due to orthology and bidirectional BLAST with S. cerevisiae gene, added by getModelFromHomology

Subsystem: Glycerophospholipid metabolism